One subsystem of SRR9205543.asm1 (Gibbons-Lab/2021_microbiome_course_data), a genome-scale metabolic model of an organism or community that the file does not name: 17 reactions and 15 genes.
The model file names no subsystems; reactions are grouped by the subsystem or pathway that their identifiers have in BiGG, VMH, KEGG or MetaCyc, so a group may be only a fragment of its pathway.

1. AAAN
   Acetaldehyde + Acetyl-CoA + H+ + NADH ⇌ S-acetoin + CoA + NAD+  (cytosol)
   Genes: k141_23_329 and k141_23_332

2. Alcohol dehydrogenase (butanol) NADP depnedent, EC 1.1.1.-, 1.1.1.1, 1.1.1.188, 1.1.1.2, 1.1.1.21
   Butanol + NADP+ → Butanal + H+ + NADPH  (cytosol)
   Genes: k141_88_92
   KEGG R03545; MetaNetX MNXR95729

3. Butanol synthase, EC 1.1.1.-
   Butanal + H+ + NADH ⇌ 1-Butanol + NAD+  (cytosol)
   Genes: k141_41_82 or k141_45_100 or k141_88_20 or k141_88_92
   Rhea 33199, 33200; KEGG R03544; MetaNetX MNXR95728

4. Butanol synthase (NADPH), EC 1.1.1.-, 1.1.1.1, 1.1.1.188, 1.1.1.2, 1.1.1.21
   Butanal + H+ + NADPH → 1-Butanol + NADP+  (cytosol)
   Genes: k141_88_92
   KEGG R03545; MetaNetX MNXR95729

5. 3-HYDROXYBUTYRATE-DEHYDROGENASE-RXN, EC 1.1.1.30
   (R)-3-Hydroxybutanoate + NAD+ ⇌ Acetoacetate + H+ + NADH  (cytosol)
   Genes: k141_74_51
   Rhea 20521, 20522; KEGG R01361; MetaNetX MNXR96232

6. R R  butanediol dehydrogenase, EC 1.1.1.4
   R R 2 3 Butanediol + NAD+ ⇌ R Acetoin + H+ + NADH  (cytosol)
   Genes: k141_23_61 or k141_74_51
   MetaNetX MNXR96327

7. Acetoin dehydrogenase, EC 1.1.1.303
   R Acetoin + NAD+ → Diacetyl + H+ + NADH  (cytosol)
   Genes: k141_74_51
   Rhea 22900, 22901; KEGG R02855; MetaNetX MNXR95419

8. ACTD_1
   Diacetyl + NADH + H+ → R Acetoin + NAD+  (cytosol)
   Genes: k141_38_13

9. Acetoin dehydrogenase
   R Acetoin + NADP+ → Diacetyl + H+ + NADPH  (cytosol)
   Genes: k141_74_51
   KEGG R02856; MetaNetX MNXR95421

10. SAOR
   Diacetyl + NADH + H+ → S-acetoin + NAD+  (cytosol)
   Genes: k141_38_13

11. Butyrate kinase, EC 2.7.2.7
   ATP + Butyrate (n-C4:0) ⇌ ADP + Butanoyl phosphate  (cytosol)
   Genes: k141_46_3
   MetaNetX MNXR96349

12. Phosphate butyryltransferase, EC 2.3.1.19
   Butanoyl-CoA + Phosphate ⇌ Butanoyl phosphate + CoA  (cytosol)
   Genes: k141_29_297 or k141_46_4
   Rhea 20892, 20893; KEGG R01174; MetaNetX MNXR102390

13. 3-Hydroxybutanoyl-CoA:NADP+ oxidoreductase, EC 1.1.1.157, 1.1.1.35
   Acetoacetyl-CoA + H+ + NADPH ⇌ (S)-3-Hydroxybutanoyl-CoA + NADP+  (cytosol)
   Rhea 16197, 16198; KEGG R01976; MetaNetX MNXR100565

14. HCO3 equilibration reaction, EC 4.2.1.1
   CO2 + H2O ⇌ H+ + Bicarbonate  (cytosol)
   Genes: k141_45_60 or k141_71_55 (can also be spontaneous)
   Rhea 10748, 10749; KEGG R00132, R10092; MetaNetX MNXR100482

15. T2ECR
   Crotonoyl-CoA + H+ + NADPH → Butanoyl-CoA + NADP+  (cytosol)
   Genes: k141_26_29

16. BNOCA
   Butanoyl-CoA + H+ + NADPH → Butanal + CoA + NADP+  (cytosol)
   Genes: k141_88_92

17. Butyryl-coA reductase (NADH), EC 1.2.1.10, 1.2.1.57, 1.2.1.87
   Butanoyl-CoA + H+ + NADH → Butanal + CoA + NAD+  (cytosol)
   Genes: k141_88_92
   Rhea 22968, 22969; KEGG R01172; MetaNetX MNXR96320

Genes: k141_23_329, k141_23_332, k141_74_51, k141_38_13, k141_88_92, k141_23_61, k141_41_82, k141_45_100, k141_88_20, k141_46_3, k141_45_60, k141_71_55, k141_29_297, k141_46_4, k141_26_29

Subsystem: Butanoate metabolism